One subsystem of AGORA2 Escherichia coli 97 0010, a genome-scale metabolic model of Escherichia coli 97 0010, version 2.01: 27 reactions and 43 genes.

1. arabinose-5-phosphate isomerase, EC 5.3.1.13
   D-ribulose 5-phosphate(2-) <-> D-Arabinose 5-phosphate  (cytosol)
   Genes: EC970010_RS21785 or EC970010_RS19515

2. L-Arabitol:NAD+ 1-oxidoreductase
   L-arabinitol + NAD+ <-> L-arabinose + H+ + NADH  (cytosol)
   Genes: WP_001186359.1

3. L-arabinitol:NADP oxidoreductase, EC 1.1.1.21
   L-arabinitol + NADP+ <-> L-arabinose + H+ + NADPH  (cytosol)
   Genes: WP_001186359.1

4. L-arabinose isomerase, EC 5.3.1.4
   L-arabinose <-> L-Ribulose  (cytosol)
   Genes: (WP_000151715.1 or EC970010_RS00700) or (EC970010_RS12150 or EC970010_RS14955 or WP_001170658.1)

5. altronate hydrolase, EC 4.2.1.7
   D-Altronate -> 2-Dehydro-3-deoxy-D-gluconate + H2O  (cytosol)
   Genes: WP_001199352.1 or EC970010_RS20960

6. 2-dehydro-3-deoxygluconokinase, EC 2.7.1.178, 2.7.1.45
   2-Dehydro-3-deoxy-D-gluconate + ATP -> 2-Dehydro-3-deoxy-D-gluconate 6-phosphate + ADP + H+  (cytosol)
   Genes: EC970010_RS23540

7. 2-deoxy-D-gluconate 3-dehydrogenase
   2-Dehydro-3-deoxy-D-gluconate + NAD+ <-> 2,5-Diketo-3-deoxy-D-gluconate + H+ + NADH  (cytosol)
   Genes: EC970010_RS19510 or WP_000603526.1

8. 2-deoxy-D-gluconate 3-dehydrogenase
   2-Deoxy-D-gluconate + NAD+ <-> 3-Dehydro-2-deoxy-D-gluconate + H+ + NADH  (cytosol)
   Genes: WP_000603526.1 or EC970010_RS19510

9. D ribose aldose ketose isomerase
   D-ribose <-> D-ribulose  (cytosol)
   Genes: EC970010_RS09950

10. L-Galactono-1,4-lactone:oxygen 3-oxidoreductase
   L-Galactono-1,4-lactone + O2 <-> L-ascorbate + Hydrogen peroxide + H+  (cytosol)
   Genes: WP_000853959.1

11. D-Galactono-1,4-lactone hydroxyacylhydrolase
   gamma-D-Galactonolactone + H2O <-> D-Galactonate + H+  (cytosol)
   Genes: WP_000635546.1

12. ATP:D-galacturonate 1-phosphotransferase
   ATP + D-Galacturonate <-> ADP + D-Galacturonate 1-phosphate  (cytosol)
   Genes: WP_001295424.1

13. glucuronate isomerase (D-glucuronate), EC 5.3.1.12
   D-glucuronate <-> D-Fructuronate  (cytosol)
   Genes: EC970010_RS20965 or WP_000187445.1

14. Mannonate oxidoreductase, EC 1.1.1.57
   D-Mannonate + NAD+ <-> D-Fructuronate + H+ + NADH  (cytosol)
   Genes: (EC970010_RS28045 or EC970010_RS11410) or WP_000208194.1

15. glucuronate isomerase (D-galacturonate), EC 5.3.1.12
   D-Galacturonate <-> D-Tagaturonate  (cytosol)
   Genes: EC970010_RS20965 or WP_000187445.1

16. tagaturonate reductase, EC 1.1.1.58
   D-Altronate + NAD+ <-> H+ + NADH + D-Tagaturonate  (cytosol)
   Genes: WP_000854633.1 or EC970010_RS11285

17. 3-keto-L-gulonate 6-phosphate decarboxylase, EC 4.1.1.85
   3-keto-L-gulonate-6-phosphate + H+ -> CO2 + L-Xylulose 5-phosphate  (cytosol)
   Genes: EC970010_RS27450

18. L-ribulose-5-phosphate 3-epimerase, EC 5.1.3.22, 5.-.-.-
   L-Ribulose 5-phosphate <-> L-Xylulose 5-phosphate  (cytosol)
   Genes: 1005419.3.4120_38.peg or 1005419.3.5038_37.peg

19. lacaldehyde reductase (R-propane-1,2-diol forming), EC 1.1.1.77
   H+ + (R)-lactaldehyde + NADH <-> (R)-propane-1,2-diol + NAD+  (cytosol)
   Genes: EC970010_RS19290 or WP_000013588.1

20. Lacaldehyde reductase (R-propane-1,2-diol forming), NADPH, EC 1.1.1.21
   H+ + (R)-lactaldehyde + NADPH <-> (R)-propane-1,2-diol + NADP+  (cytosol)
   Genes: WP_001186359.1

21. D-mannonate hydrolyase, EC 4.2.1.8
   D-Mannonate -> 2-Dehydro-3-deoxy-D-gluconate + H2O  (cytosol)
   Genes: EC970010_RS28040 or WP_000438581.1

22. ATP:D-ribulose-5-phosphate 1-phosphotransferase, EC 2.7.1.19
   ATP + D-ribulose 5-phosphate(2-) <-> ADP + H+ + D-Ribulose 1,5-bisphosphate  (cytosol)
   Genes: WP_001274677.1 or EC970010_RS28440

23. L-ribulose-phosphate 4-epimerase, EC 5.1.3.4
   L-Ribulose 5-phosphate <-> D-xylulose 5-phosphate(2-)  (cytosol)
   Genes: WP_000888654.1 or EC970010_RS00695

24. Rhamnulokinase, EC 2.7.1.5
   ATP + L-xylulose <-> ADP + H+ + L-Xylulose 1-phosphate  (cytosol)
   Genes: WP_000144081.1 or EC970010_RS25865

25. UDP-glucose 4,6-hydro-lyase (UDP-4-dehydro-6-deoxy-D-glucose-forming)
   UDPglucose <-> H2O + UDP-4-dehydro-6-deoxy-D-glucose  (cytosol)
   Genes: EC970010_RS28040 or WP_000438581.1

26. UDPglucoseNAD+ oxidoreductase, EC 1.1.1.22
   H2O + 2 NAD+ + UDPglucose <-> 3 H+ + 2 NADH + UDP-D-glucuronate  (cytosol)
   Genes: EC970010_RS14830 or WP_000704871.1

27. xylose isomerase, EC 5.3.1.5
   aldehydo-D-xylose <-> D-xylulose  (cytosol)
   Genes: (WP_001149589.1 or EC970010_RS23790) or (WP_000789986.1 or EC970010_RS26535)

Genes: EC970010_RS21785, EC970010_RS19515, WP_001186359.1, WP_001199352.1, EC970010_RS20960, WP_000151715.1, EC970010_RS00700, EC970010_RS12150, EC970010_RS14955, WP_001170658.1, EC970010_RS23540, EC970010_RS19510, WP_000603526.1, EC970010_RS09950, WP_000853959.1, WP_000635546.1, WP_001295424.1, EC970010_RS20965, WP_000187445.1, EC970010_RS27450, EC970010_RS19290, WP_000013588.1, EC970010_RS28045, EC970010_RS11410, WP_000208194.1, EC970010_RS28040, WP_000438581.1, WP_001274677.1, EC970010_RS28440, 1005419.3.4120_38.peg, 1005419.3.5038_37.peg, WP_000888654.1, EC970010_RS00695, WP_000144081.1, EC970010_RS25865, WP_000854633.1, EC970010_RS11285, EC970010_RS14830, WP_000704871.1, WP_001149589.1, EC970010_RS23790, WP_000789986.1, EC970010_RS26535

Subsystem: Pentose and glucuronate interconversions